Path2Models BMID000000142298: Geraniol degradation
Organism: Bordetella bronchiseptica (strain MO149)
9 reactions and 15 genes.
The model assigns no subsystems; reactions are grouped by the KEGG pathway of their KEGG reaction, so a group may be only a fragment of its pathway. Arrows are two-way because the pipeline did not curate directions.

1. 3-hydroxy-5-methylhex-4-enoyl-CoA hydro-lyase (MNXR17832_i), EC 4.2.1.-, 4.2.1.17
   H2O + (2E)-5-methylhexa-2,4-dienoyl-CoA <=> 3-hydroxy-5-methylhex-4-enoyl-CoA  (intracellular)
   Genes: BN115_0349 or BN115_0603 or BN115_0736 or BN115_1070 or BN115_1696 or BN115_3771 or BN115_4159 or BN115_4265 or BN115_4290
   KEGG R08093

2. 3-hydroxy-5-methylhex-4-enoyl-CoA:NAD+ oxidoreductase (MNXR17833_i), EC 1.1.1.35
   H(+) + NADH(2-) + 5-methyl-3-oxo-4-hexenoyl-CoA <=> 3-hydroxy-5-methylhex-4-enoyl-CoA + NAD(+)  (intracellular)
   Genes: BN115_1696
   KEGG R08094

3. R08087 (MNXR17827_i), EC 1.2.1.-
   H2O + (R)-(+)-citronellal + NAD(+) <=> H(+) + H(+) + NADH(2-) + citronellate  (intracellular)
   Genes: BN115_0725
   KEGG R08087

4. R08096 (MNXR17835_i), EC 1.2.1.-
   H2O + (S)-(-)-citronellal + NAD(+) <=> H(+) + H(+) + NADH(2-) + citronellate  (intracellular)
   Genes: BN115_0725
   KEGG R08096

5. alcohol dehydrogenase [NAD(P)+] (MNXR61377_i), EC 1.1.1.-
   (R)-(+)-citronellol + NAD(+) <=> H(+) + NADH(2-) + (R)-(+)-citronellal  (intracellular)
   Genes: BN115_0725
   KEGG R10125

6. R08084 (MNXR17824_i), EC 1.1.1.183
   H(+) + (R)-(+)-citronellal + NADPH <=> NADP(+) + (R)-(+)-citronellol  (intracellular)
   Genes: BN115_0725
   KEGG R08084

7. alcohol dehydrogenase [NAD(P)+] (MNXR61378_i), EC 1.1.1.-
   H(+) + NADH(2-) + (S)-(-)-citronellal <=> NAD(+) + (S)-(-)-citronellol  (intracellular)
   Genes: BN115_0725
   KEGG R10126

8. R08089 (MNXR60652_i), EC 1.3.99.-
   AH2 + Geranoyl-CoA <=> citronellyll-CoA + an oxidized electron acceptor  (intracellular)
   Genes: BN115_4393
   KEGG R08089

9. 3-hydroxy-3-(4-methylpent-3-en-1-yl)glutaryl-CoA acetate-lyase (7-methyl-3-oxooct-6-enoyl-CoA-forming) (MNXR56735_i), EC 4.1.3.26, 4.1.3.4
   4 H(+) + acetate + 7-methyl-3-oxooct-6-enoyl-CoA OK <=> 4 H(+) + 3-hydroxy-3-(4-methylpent-3-en-1-yl)glutaryl-CoA(5-)  (intracellular)
   Genes: BN115_0228 or BN115_0488 or BN115_0688 or BN115_2029
   KEGG R08090